Bacillus timonensis JC401 (AlGepe/BioDataAnalysis): Sulfur metabolism
Organism: Peptoniphilus timonensis JC401
3 reactions and 9 genes.

- thiosulfate(2-) + 2 Reduced glutathione ⇌ Hydrogen sulfide + Sulfite + Oxidized glutathione in the cytosol. Thiosulfate thiol sulfurtransferase, encoded by g.23344.CDS.727 or g.23344.CDS.3829 or g.23344.CDS.3380.
- H2O + (2R,3S,4R,5R)-5-(6-amino-9H-purin-9-yl)-4-hydroxy-2-({[(sulfonatooxy)phosphinato]oxy}methyl)oxolan-3-yl phosphate + Reduced thioredoxin → 2 H+ + phosphate + AMP + Oxidized thioredoxin + Sulfite in the cytosol. AMP,sulfite:thioredoxin-disulfide oxidoreductase(adenosine-5'-phosphosulfate-forming) (EC 1.8.4.10), encoded by g.23344.CDS.4556 and g.23344.CDS.4556.
- H+ + NADPH + Oxidized thioredoxin ⇌ NADP+ + Reduced thioredoxin in the cytosol. Thioredoxin reductase (EC 1.8.1.9), encoded by g.23344.CDS.4499 or g.23344.CDS.1957 or g.23344.CDS.638 or g.23344.CDS.492 or g.23344.CDS.1799.

Genes: g.23344.CDS.4556, g.23344.CDS.4499, g.23344.CDS.1957, g.23344.CDS.638, g.23344.CDS.492, g.23344.CDS.1799, g.23344.CDS.727, g.23344.CDS.3829, g.23344.CDS.3380